lipid IVA biosynthesis (P. putida) in an organism or community that the file does not name
Subsystem of output_pathwaytools_IAI1 (PaulineGHG/aucomana), a genome-scale metabolic model of an organism or community that the file does not name. It holds 6 reactions and 7 genes.

1. putative UDP-3-O-[3-hydroxymyristoyl] glucosamine N-acyltransferase (cymB protein) (RXN-20789)
   UDP-N-acetyl-α-D-glucosamine + a (3R)-3-hydroxydecanoyl-[acp] → UDP-3-O-[(3R)-3-hydroxydecanoyl]-N-acetyl-α-D-glucosamine + a soluble [acyl-carrier protein]  (cytosol)
   Genes: (ECIAI1_1936) or (ECIAI1_0181)

2. UDP-3-O-acyl N-acetylglucosamine deacetylase (RXN-20788)
   UDP-3-O-[(3R)-3-hydroxydecanoyl]-N-acetyl-α-D-glucosamine + H2O → UDP-3-O-(3-hydroxydecanoyl)-α-D-glucosamine + acetate  (cytosol)
   Genes: ECIAI1_0096

3. UDP-3-O-(3-hydroxymyristoyl)-glucosamine N-acyltransferase (RXN-20787)
   a (3R)-3-hydroxydodecanoyl-[acp] + UDP-3-O-(3-hydroxydecanoyl)-α-D-glucosamine → UDP-2-N-[(3R)-3-hydroxydodecanoyl]-3-O-[(3R)-3-hydroxydecanoyl]-α-D-glucosamine + a soluble [acyl-carrier protein] + H+  (cytosol)
   Genes: ECIAI1_0179

4. tetraacyldisaccharide-1-P synthase (RXN-20785)
   UDP-2-N-[(3R)-3-hydroxydodecanoyl]-3-O-[(3R)-3-hydroxydecanoyl]-α-D-glucosamine + lipid X (P. putida) → lipid A disaccharide (P. putida) + UDP + H+  (cytosol)
   Genes: ECIAI1_0182

5. lipid A 4'kinase (RXN-20784)
   lipid A disaccharide (P. putida) + ATP → lipid IVA (P. putida) + ADP + H+  (cytosol)
   Genes: ECIAI1_0956

6. UDP-2,3-diacylglucosamine pyrophosphatase (RXN-20786)
   UDP-2-N-[(3R)-3-hydroxydodecanoyl]-3-O-[(3R)-3-hydroxydecanoyl]-α-D-glucosamine + H2O → UMP + lipid X (P. putida) + 2 H+  (cytosol)
   Genes: ECIAI1_0526

Genes: ECIAI1_0956, ECIAI1_0182, ECIAI1_0526, ECIAI1_0179, ECIAI1_0096, ECIAI1_1936, ECIAI1_0181